Nucleotide Salvage Pathway in Bacillus persicus B48 IBRC M 10115 DSM 25386 CECT 8001
Subsystem of EMBL GEMs Bacillus persicus B48 IBRC M 10115 DSM 25386 CECT 8001, a genome-scale metabolic model of Bacillus persicus B48 IBRC M 10115 DSM 25386 CECT 8001. It holds 90 reactions and 56 genes.
The model file names no subsystems; reactions are grouped by the subsystem or pathway that their identifiers have in BiGG, VMH, KEGG or MetaCyc, so a group may be only a fragment of its pathway.

reaction | equation | compartment | EC | gene rule | PMID
Adenylate kinase | AMP + ATP <=> 2 ADP | cytosol | 2.7.4.3 | WP_090749638.1 | -
Adentylate kinase (GTP) | AMP + GTP <=> ADP + GDP | cytosol | 2.7.4.4 | - | -
Adenylate cyclase | ATP => CAMP + Diphosphate | cytosol | 4.6.1.1 | WP_090747960.1 | -
3',5'-cyclic-nucleotide phosphodiesterase | CAMP + H2O => AMP + H+ | cytosol | 3.1.4.53 | WP_090750433.1 | -
ATP amine hydrolysis (spontaneous) | ATP + H+ + H2O => ITP + Ammonium | cytosol | 3.5.4.18 | none (spontaneous) | -
Nucleoside-triphosphatase (ITP) | H2O + ITP => H+ + IDP + Phosphate | cytosol | 3.6.1.5 | WP_090741675.1 or WP_090741930.1 | -
Nucleoside triphosphate pyrophosphorylase (itp) | H2O + ITP => H+ + IMP + Diphosphate | cytosol | 3.6.1.8 | WP_090750020.1 | -
Cytidylate kinase (CMP) | ATP + CMP <=> ADP + CDP | cytosol | 2.7.4.25 | WP_090744633.1 | -
Nucleoside-diphosphate kinase (ATP:CDP) | ATP + CDP <=> ADP + CTP | cytosol | 2.7.4.6 | WP_090744580.1 | -
Nucleoside-triphosphatase (CTP) | CTP + H2O => CDP + H+ + Phosphate | cytosol | 3.6.1.5 | WP_090741930.1 | -
Ribonucleoside-diphosphate reductase (CDP) | CDP + Reduced thioredoxin => DCDP + H2O + Oxidized thioredoxin | cytosol | 1.17.4.1 | WP_090740924.1 or (WP_090748988.1 and WP_090749494.1) | -
Cytidylate kinase (dCMP) | ATP + DCMP <=> ADP + DCDP | cytosol | 2.7.4.25 | WP_090744633.1 | -
Nucleoside-diphosphate kinase (ATP:dCDP) | ATP + DCDP <=> ADP + DCTP | cytosol | 2.7.4.6 | WP_090744580.1 | -
Nucleoside triphosphate pyrophosphorylase (dctp) | DCTP + H2O => DCMP + H+ + Diphosphate | cytosol | 3.6.1.65 | WP_090743245.1 or WP_090745805.1 or WP_090746898.1 or WP_090750020.1 | -
5'-nucleotidase (dCMP) | DCMP + H2O => Deoxycytidine + Phosphate | cytosol | 3.1.3.89 | WP_090749486.1 | -
Deoxycytidine deaminase | Deoxycytidine + H+ + H2O => Deoxyuridine + Ammonium | cytosol | 3.5.4.5 | WP_090741050.1 or WP_090746249.1 | -
Deoxyuridine kinase (ATP:Deoxyuridine) | ATP + Deoxyuridine => ADP + DUMP + H+ | cytosol | 2.7.1.21 | WP_090748852.1 | -
5'-nucleotidase (dUMP) | DUMP + H2O => Deoxyuridine + Phosphate | cytosol | 3.1.3.89 | WP_090742389.1 or WP_090749486.1 or WP_090749818.1 or WP_090750605.1 | -
Deoxyuridine phosphorylase | Deoxyuridine + Phosphate <=> 2-Deoxy-D-ribose 1-phosphate + Uracil | cytosol | 2.4.2.4 | WP_090744746.1 | -
Purine-nucleoside phosphorylase (Deoxyadenosine) | Deoxyadenosine + Phosphate <=> 2-Deoxy-D-ribose 1-phosphate + Adenine | cytosol | 2.4.2.1 | WP_090744748.1 or WP_090749873.1 | -
Purine-nucleoside phosphorylase (Deoxyguanosine) | Deoxyguanosine + Phosphate <=> 2-Deoxy-D-ribose 1-phosphate + Guanine | cytosol | 2.4.2.4 | WP_090744748.1 or WP_090749873.1 | -
Purine-nucleoside phosphorylase (Deoxyinosine) | Deoxyinosine + Phosphate <=> 2-Deoxy-D-ribose 1-phosphate + Hypoxanthine | cytosol | 2.4.2.4 | WP_090744748.1 or WP_090749873.1 | -
Thymidine phosphorylase | Phosphate + Thymidine <=> 2-Deoxy-D-ribose 1-phosphate + Thymine | cytosol | 2.4.2.4 | WP_090744746.1 | -
Hypoxanthine phosphoribosyltransferase (Hypoxanthine) | Hypoxanthine + 5-Phospho-alpha-D-ribose 1-diphosphate => IMP + Diphosphate | cytosol | 2.4.2.8 | WP_090750065.1 | -
Purine-nucleoside phosphorylase (Inosine) | Inosine + Phosphate <=> Hypoxanthine + Alpha-D-Ribose 1-phosphate | cytosol | 2.4.2.15 | WP_090744748.1 or WP_090749873.1 | -
Purine-nucleoside phosphorylase (Adenosine) | Adenosine + Phosphate <=> Adenine + Alpha-D-Ribose 1-phosphate | cytosol | 2.4.2.1 | WP_090744748.1 or WP_090749873.1 | -
Adenine deaminase | Adenine + H+ + H2O => Hypoxanthine + Ammonium | cytosol | 3.5.4.2 | WP_090745035.1 | -
Adenine phosphoribosyltransferase | Adenine + 5-Phospho-alpha-D-ribose 1-diphosphate => AMP + Diphosphate | cytosol | 2.4.2.8 | WP_090741192.1 | -
Purine-nucleoside phosphorylase (Guanosine) | Guanosine + Phosphate <=> Guanine + Alpha-D-Ribose 1-phosphate | cytosol | 2.4.2.15 | WP_090744748.1 or WP_090749873.1 | -
Guanine deaminase | Guanine + H+ + H2O => Ammonium + Xanthine | cytosol | 3.5.4.3 | WP_090740547.1 | -
Purine-nucleoside phosphorylase (Xanthosine) | Phosphate + Xanthosine <=> Alpha-D-Ribose 1-phosphate + Xanthine | cytosol | 2.4.2.1 | WP_090744748.1 or WP_090749873.1 | -
Pyrimidine-nucleoside phosphorylase (uracil) | Phosphate + Uridine <=> Alpha-D-Ribose 1-phosphate + Uracil | cytosol | 2.4.2.3 | WP_090744746.1 | -
Uracil phosphoribosyltransferase | 5-Phospho-alpha-D-ribose 1-diphosphate + Uracil => Diphosphate + UMP | cytosol | 2.4.2.9 | WP_090741888.1 or WP_090748829.1 | -
5'-nucleotidase (UMP) | H2O + UMP => Phosphate + Uridine | cytosol | 3.1.3.5 | WP_090742389.1 or WP_090749486.1 or WP_090749818.1 or WP_090750605.1 | -
Uridine kinase  ATPUridine | ATP + Uridine => ADP + H+ + UMP | cytosol | 2.7.1.48 | WP_090740118.1 or WP_090741144.1 | -
UMP kinase | ATP + UMP <=> ADP + UDP | cytosol | 2.7.4.4 | WP_090742011.1 or WP_090744633.1 | -
Uridine kinase (GTP:Uridine) | GTP + Uridine => GDP + H+ + UMP | cytosol | 2.7.1.48 | WP_090740118.1 or WP_090741144.1 | -
Xanthine phosphoribosyltransferase | 5-Phospho-alpha-D-ribose 1-diphosphate + Xanthine => Diphosphate + Xanthosine 5'-phosphate | cytosol | 2.4.2.8 | WP_090744017.1 | -
5'-nucleotidase (XMP) | H2O + Xanthosine 5'-phosphate => Phosphate + Xanthosine | cytosol | 3.1.3.5 | WP_090749486.1 | -
Guanine phosphoribosyltransferase | Guanine + 5-Phospho-alpha-D-ribose 1-diphosphate => GMP + Diphosphate | cytosol | 2.4.2.8 | WP_090741192.1 or WP_090750065.1 | -
Guanylate kinase (GMP:ATP) | ATP + GMP <=> ADP + GDP | cytosol | 2.7.4.8 | WP_090741913.1 or WP_090749226.1 | -
5'-nucleotidase (GMP) | GMP + H2O => Guanosine + Phosphate | cytosol | 3.1.3.5 | WP_090749486.1 | -
Thymidylate synthase | DUMP + 5,10-Methylenetetrahydrofolate => 7,8-Dihydrofolate + DTMP | cytosol | 2.1.1.45 | WP_090744362.1 | -
DTMP kinase | ATP + DTMP <=> ADP + DTDP | cytosol | 2.7.4.9 | WP_090749963.1 | -
Nucleoside-diphosphate kinase (ATP:dTDP) | ATP + DTDP <=> ADP + DTTP | cytosol | 2.7.4.6 | WP_090744580.1 | -
Nucleoside triphosphate pyrophosphorylase (dttp) | DTTP + H2O => DTMP + H+ + Diphosphate | cytosol | 3.6.1.19 | WP_090750020.1 | -
5'-nucleotidase (dTMP) | DTMP + H2O => Phosphate + Thymidine | cytosol | 3.1.3.89 | WP_090742389.1 or WP_090749486.1 or WP_090749818.1 or WP_090750605.1 | -
Thymidine kinase (ATP:thymidine) | ATP + Thymidine => ADP + DTMP + H+ | cytosol | 2.7.1.21 | WP_090748852.1 | -
Uridylate kinase (dUMP) | ATP + DUMP <=> ADP + DUDP | cytosol | 2.7.4.9 | WP_090742011.1 or WP_090744633.1 or WP_090749963.1 | -
Nucleoside-diphosphate kinase (ATP:dUDP) | ATP + DUDP <=> ADP + DUTP | cytosol | 2.7.4.6 | WP_090744580.1 | -
Ribonucleoside-diphosphate reductase (CDP) (glutaredoxin) | CDP + Glutaredoxin (reduced) => DCDP + Glutaredoxin (oxidized) + H2O | cytosol | - | - | -
Nucleoside triphosphate pyrophosphorylase (ctp) | CTP + H2O => CMP + H+ + Diphosphate | cytosol | 3.6.1.8 | WP_090743245.1 or WP_090745805.1 or WP_090746898.1 or WP_090750020.1 | -
Ribonucleoside triphosphate reductase  CTP | CTP + Reduced thioredoxin => DCTP + H2O + Oxidized thioredoxin | cytosol | 1.17.4.2 | WP_090741728.1 or WP_090749763.1 | -
Diguanylate cyclase | 2 GTP => 2 Diphosphate + Cyclic diguanosine monophosphate | cytosol | - | WP_090740551.1 or WP_090740754.1 or WP_090741536.1 or WP_090742398.1 or WP_090745432.1 or WP_090746144.1 or WP_090746542.1 or WP_090749594.1 or WP_090750360.1 | -
GTP diphosphohydrolase | GTP + 2 H2O => GMP + 2 H+ + 2 Phosphate | cytosol | 3.6.1.5 | WP_090739926.1 | -
GTP amine hydrolysis (spontaneous) | GTP + H+ + H2O => Ammonium + XTP | cytosol | - | none (spontaneous) | -
Nucleoside triphosphate pyrophosphorylase (xtp) | H2O + XTP => H+ + Diphosphate + Xanthosine 5'-phosphate | cytosol | 3.6.1.66 | WP_090741345.1 | -
Linear diguanylate phosphodiesterase | H2O + 5-Phosphoguanylyl(3->5)guanosine => 2 GMP + H+ | cytosol | - | - | -
Nucleoside-diphosphate kinase (ATP:GDP) | ATP + GDP <=> ADP + GTP | cytosol | 2.7.4.6 | WP_090744580.1 | -
Nucleoside-diphosphate kinase (ATP:UDP) | ATP + UDP <=> ADP + UTP | cytosol | 2.7.4.6 | WP_090744580.1 | -
Nucleoside triphosphate pyrophosphorylase (utp) | H2O + UTP => H+ + Diphosphate + UMP | cytosol | 3.6.1.8 | WP_090750020.1 | -
Ribonucleoside triphosphate reductase  UTP | Reduced thioredoxin + UTP => DUTP + H2O + Oxidized thioredoxin | cytosol | 1.17.4.2 | WP_090741728.1 or WP_090749763.1 | -
Nicotinate-nucleotide adenylyltransferase | ATP + H+ + Nicotinate D-ribonucleotide <=> Deamino-NAD+ + Diphosphate | cytosol | 2.7.7.18 | WP_090741117.1 | -
5'-nucleotidase (CMP) | CMP + H2O => Cytidine + Phosphate | cytosol | 3.1.3.91 | WP_090749486.1 | -
Cytidine deaminase | Cytidine + H+ + H2O => Ammonium + Uridine | cytosol | 3.5.4.5 | WP_090741050.1 or WP_090746249.1 | -
ATP:cytidine 5'-phosphotransferase | ATP + Cytidine => ADP + CMP + H+ | cytosol | 2.7.1.48 | WP_090741144.1 | -
Cytidine kinase (GTP) | Cytidine + GTP => CMP + GDP + H+ | cytosol | 2.7.1.48 | WP_090740118.1 or WP_090741144.1 | -
5'-nucleotidase (AMP) | AMP + H2O => Adenosine + Phosphate | cytosol | 3.1.3.5 | WP_090749486.1 | -
Adenosine deaminase | Adenosine + H+ + H2O => Inosine + Ammonium | cytosol | 3.5.4.4 | WP_090742433.1 | -
Adenosine kinase | Adenosine + ATP => ADP + AMP + H+ | cytosol | 2.7.1.74 | WP_090750528.1 | -
Nucleoside-triphosphatase (GTP) | GTP + H2O => GDP + H+ + Phosphate | cytosol | 3.6.5.6 | WP_090741930.1 | -
Nucleoside triphosphate pyrophosphorylase (gtp) | GTP + H2O => GMP + H+ + Diphosphate | cytosol | 3.6.1.8 | WP_090741773.1 or WP_090750020.1 | -
Nucleoside triphosphate pyrophosphorylase (atp) | ATP + H2O => AMP + H+ + Diphosphate | cytosol | 3.6.1.8 | WP_090750020.1 | -
Ribonucleoside-diphosphate reductase (ADP) | ADP + Reduced thioredoxin => DADP + H2O + Oxidized thioredoxin | cytosol | 1.17.4.1 | WP_090740924.1 or (WP_090748988.1 and WP_090749494.1) | -
Deoxyadenylate kinase | ATP + DAMP <=> ADP + DADP | cytosol | 2.7.4.3 | WP_090744522.1 or WP_090749638.1 | -
Nucleoside-diphosphate kinase (ATP:dADP) | ATP + DADP <=> ADP + DATP | cytosol | 2.7.4.6 | WP_090744580.1 | -
DATP amine hydrolysis (spontaneous) | DATP + H+ + H2O => DITP + Ammonium | cytosol | - | none (spontaneous) | -
Nucleoside triphosphate pyrophosphorylase (ditp) | DITP + H2O => DIMP + H+ + Diphosphate | cytosol | 3.6.1.66 | WP_090741345.1 or WP_090750020.1 | -
5'-nucleotidase (dIMP) | DIMP + H2O => Deoxyinosine + Phosphate | cytosol | - | - | -
Nucleoside triphosphate pyrophosphorylase (datp) | DATP + H2O => DAMP + H+ + Diphosphate | cytosol | 3.6.1.19 | WP_090750020.1 | -
5'-nucleotidase (dAMP) | DAMP + H2O => Deoxyadenosine + Phosphate | cytosol | 3.1.3.89 | WP_090749486.1 | -
Deoxyadenosine deaminase | Deoxyadenosine + H+ + H2O => Deoxyinosine + Ammonium | cytosol | 3.5.4.4 | WP_090742433.1 | -
Ribonucleoside-diphosphate reductase (GDP) | GDP + Reduced thioredoxin => DGDP + H2O + Oxidized thioredoxin | cytosol | 1.17.4.1 | WP_090740924.1 or (WP_090748988.1 and WP_090749494.1) | -
Deoxyguanylate kinase (dGMP:ATP) | ATP + DGMP <=> ADP + DGDP | cytosol | 2.7.4.8 | WP_090741913.1 or WP_090749226.1 | -
Nucleoside-diphosphate kinase (ATP:dGDP) | ATP + DGDP <=> ADP + DGTP | cytosol | 2.7.4.6 | WP_090744580.1 | -
Nucleoside triphosphate pyrophosphorylase (dgtp) | DGTP + H2O => DGMP + H+ + Diphosphate | cytosol | 3.6.1.19 | WP_090741773.1 or WP_090750020.1 | -
5'-nucleotidase (dGMP) | DGMP + H2O => Deoxyguanosine + Phosphate | cytosol | 3.1.3.89 | WP_090749486.1 | -
Ribonucleoside-diphosphate reductase (UDP) | Reduced thioredoxin + UDP => DUDP + H2O + Oxidized thioredoxin | cytosol | 1.17.4.1 | WP_090740924.1 or (WP_090748988.1 and WP_090749494.1) | -
Ribonucleoside triphosphate reductase  ATP | ATP + Reduced thioredoxin => DATP + H2O + Oxidized thioredoxin | cytosol | 1.17.4.2 | WP_090741728.1 or WP_090749763.1 | -
Ribonucleoside triphosphate reductase  GTP | GTP + Reduced thioredoxin => DGTP + H2O + Oxidized thioredoxin | cytosol | 1.17.4.2 | WP_090741728.1 or WP_090749763.1 | -